One subsystem of Achromobacter xylosoxidans GCA_002083165.2 (cristalzucsd/Achromobacter_xylosoxidans), a genome-scale metabolic model of Achromobacter xylosoxidans: 6 reactions and 8 genes.
The model file names no subsystems; reactions are grouped by the subsystem or pathway that their identifiers have in BiGG, VMH, KEGG or MetaCyc, so a group may be only a fragment of its pathway.

1. Methylglyoxal synthase, EC 4.2.3.3
   Dihydroxyacetone phosphate → Phosphate + Methylglyoxal  (cytoplasm)
   Genes: G_PNL96775__46__1 [PNL96775.1]

2. Lactoylglutathione lyase, EC 4.4.1.5
   Reduced glutathione + Methylglyoxal → (R)-S-Lactoylglutathione  (cytoplasm)
   Genes: G_PNL99347__46__1 [PNL99347.1]

3. Hydroxyacylglutathione hydrolase, EC 3.1.2.6
   (R)-S-Lactoylglutathione + H2O → H+ + Reduced glutathione + D-Lactate  (cytoplasm)
   Genes: G_PNL93954__46__1 [PNL93954.1]

4. Aldose reductase (methylglyoxal), EC 1.1.1.-
   H+ + Methylglyoxal + NADPH → NADP+ + Acetol cytosol  (cytoplasm)
   Genes: G_PNL95523__46__1 [PNL95523.1] or G_PNL98137__46__1 [PNL98137.1] or G_PNL95933__46__1 [PNL95933.1]

5. D-Lactaldehyde:NAD+ 1-oxidoreductase, EC 1.1.1.79, 1.1.1.78
   H+ + Methylglyoxal + NADH → NAD+ + D-Lactaldehyde  (cytoplasm)
   Genes: G_PNL96330__46__1 [PNL96330.1]

6. Aldose reductase (methylglyoxal) (nadh)
   H+ + Methylglyoxal + NADH → NAD+ + Acetol cytosol  (cytoplasm)
   Genes: G_PNL95702__46__1 [PNL95702.1]

Subsystem: Methylglyoxal Metabolism